Organism: Mus musculus
Category: Metabolic

Summary:
A triglyceride (TG, triacylglycerol, TAG, or triacylglyceride) is an ester derived from glycerol and three fatty acids. Triglycerides are the main constituents of body fat in humans and other animals, as well as vegetable fat. They are also present in the blood to enable the bidirectional transference of adipose fat and blood glucose from the liver, and are a major component of human skin oils (Wikipedia). De novo biosynthesis of triglycerides is also known as the phosphatidic acid pathway, and it is mainly associated with the liver and adipose tissue. All membrane-localized enzymes are coloured dark green in the image. First, dihydroxyacetone phosphate (or glycerone phosphate) from glycolysis is used by the cytosolic enzyme glycerol-3-phosphate dehydrogenase [NAD(+)] to synthesize sn-glycerol 3-phosphate. Second, the mitochondrial outer membrane enzyme glycerol-3-phosphate acyltransferase esterifies an acyl-group to the sn-1 position of sn-glycerol 3-phosphate to form 1-acyl-sn-glycerol 3-phosphate (lysophosphatidic acid or LPA). The next three steps are localized to the endoplasmic reticulum membrane. The enzyme 1-acyl-sn-glycerol-3-phosphate acyltransferase converts LPA into phosphatidic acid (1,2-diacyl-sn-glycerol 3-phosphate) by esterifying an acyl-group to the sn-2 position of the glycerol backbone. Next, magnesium-dependent phosphatidate phosphatase catalyzes the conversion of phosphatidic acid into diacylglycerol. Last, the enzyme diacylglycerol O-acyltransferase synthesizes triacylglycerol from diacylglycerol and a fatty acyl-CoA.

Proteins:
Diacylglycerol O-acyltransferase 1 (Dgat1, Q9Z2A7); Glycerol-3-phosphate acyltransferase 1, mitochondrial (Gpam, Q61586); Phosphatidate phosphatase LPIN1 (Lpin1, Q91ZP3); 1-acyl-sn-glycerol-3-phosphate acyltransferase beta (Agpat2, Q8K3K7); Glycerol-3-phosphate dehydrogenase [NAD(+)], cytoplasmic (Gpd1, P13707)

Metabolites:
Anteisopentacosanoyl-CoA; Coenzyme A; DG(a-25:0/i-16:0/0:0); Dihydroxyacetone phosphate; Glycerol 3-phosphate; Hydrogen Ion; Isodocosanoyl-CoA; Isohexadecanoyl-CoA; LPA(a-25:0/0:0); NAD; NADH; PA(a-25:0/i-16:0); Phosphate; TG(a-25:0/i-16:0/i-22:0); Water

Reactions and transport:
1. NADH + Dihydroxyacetone phosphate + Hydrogen Ion => NAD + Glycerol 3-phosphate; catalyst: Glycerol-3-phosphate dehydrogenase [NAD(+)], cytoplasmic (Gpd1)
2. Anteisopentacosanoyl-CoA + Glycerol 3-phosphate => Coenzyme A + LPA(a-25:0/0:0); catalyst: Glycerol-3-phosphate acyltransferase 1, mitochondrial (Gpam)
3. Transport: LPA(a-25:0/0:0) [Mitochondrial Outer Membrane] => LPA(a-25:0/0:0) [Endoplasmic Reticulum Membrane]
4. LPA(a-25:0/0:0) + Isohexadecanoyl-CoA => Coenzyme A + PA(a-25:0/i-16:0); catalyst: 1-acyl-sn-glycerol-3-phosphate acyltransferase beta (Agpat2)
5. Water + PA(a-25:0/i-16:0) => Phosphate + DG(a-25:0/i-16:0/0:0); catalyst: Phosphatidate phosphatase LPIN1 (Lpin1)
6. Isodocosanoyl-CoA + DG(a-25:0/i-16:0/0:0) => Coenzyme A + TG(a-25:0/i-16:0/i-22:0); catalyst: Diacylglycerol O-acyltransferase 1 (Dgat1)

Linked pathways:
Glycolysis via Dihydroxyacetone phosphate

Pathway: De Novo Triacylglycerol Biosynthesis TG(a-25:0/i-16:0/i-22:0) (SMP0103602, PW104642)